SRR9206394.asm1 (Gibbons-Lab/2021_microbiome_course_data): Amino acids and related molecules
Organism: an organism or community that the file does not name
16 reactions and 12 genes.
The model file names no subsystems; reactions are grouped by the subsystem or pathway that their identifiers have in BiGG, VMH, KEGG or MetaCyc, so a group may be only a fragment of its pathway.

- Acetyl-CoA + H2O + 2,3,4,5-Tetrahydrodipicolinate <=> N Acetyl L 2 amino 6 oxopimelate + CoA in the cytosol. Tetrahydrodipicolinate acetyltransferase (EC 2.3.1.-, 2.3.1.89), encoded by k141_52_41. Rhea 13085, 13086; KEGG R04364; MetaNetX MNXR95864.
- N Acetyl L 2 amino 6 oxopimelate + L-Glutamate => N6 Acetyl LL 2 6 diaminopimelate + 2-Oxoglutarate in the cytosol. Acetyl L L diaminopimelate aminotransferase, encoded by k141_99_198. MetaNetX MNXR95903.
- N6 Acetyl LL 2 6 diaminopimelate + H2O <=> LL-2,6-Diaminoheptanedioate + Acetate in the cytosol. N6 acetyl LL 2 6 diaminoheptanedioate amidohydrolase, no gene assigned. MetaNetX MNXR95477.
- L-Glutamate + 3-(Imidazol-4-yl)-2-oxopropyl phosphate <=> 2-Oxoglutarate + L-Histidinol phosphate in the cytosol. Histidinol phosphate transaminase (EC 2.6.1.9), encoded by k141_64_18. Rhea 23744, 23745; KEGG R03243; MetaNetX MNXR95852.
- (R)-2,3-Dihydroxy-3-methylpentanoate => R 2 Oxo 3 methylpentanoate + H2O in the cytosol. Dihydroxy acid dehydratase  2 3 dihydroxy 3 methylpentanoate, encoded by k141_85_310. MetaNetX MNXR97360.
- H2O + L-Isoleucine + NAD+ <=> R 2 Oxo 3 methylpentanoate + H+ + NADH + Ammonium in the cytosol. Isoleucine dehydrogenase (EC 1.4.1.20, 1.4.1.9), no gene assigned. MetaNetX MNXR100816.
- L-Glutamine + 5-[(5-phospho-1-deoxyribulos-1-ylamino)methylideneamino]-1-(5-phosphoribosyl)imidazole-4-carboxamide => 5-Amino-1-(5-Phospho-D-ribosyl)imidazole-4-carboxamide + D-erythro-1-(Imidazol-4-yl)glycerol 3-phosphate + L-Glutamate + H+ in the cytosol. Imidazole glycerol 3 phosphate synthase (EC 2.4.2.-, 4.1.3.-), encoded by k141_92_7 or (k141_92_7 and k141_92_9). Rhea 24793, 24794; KEGG R04558; MetaNetX MNXR100811.
- 4-Imidazolone-5-propanoate + H2O => N-Formimidoyl-L-glutamate in the cytosol. Imidazolonepropionase (EC 3.5.2.7), encoded by k141_52_147. Rhea 23660, 23661; KEGG R02288; MetaNetX MNXR100896.
- L Methionine S oxide + Reduced thioredoxin => H2O + L-Methionine + Oxidized thioredoxin in the cytosol. L methionine S oxide reductase  trdrd (EC 1.8.4.13, 1.8.4.14), encoded by k141_85_108. KEGG R02025; MetaNetX MNXR101484.
- Hydrogen peroxide + L-Methionine => H2O + L methionine R oxide in the cytosol. L methionine R oxide  H2O2, encoded by k141_85_108. MetaNetX MNXR101486.
- L methionine R oxide + Reduced thioredoxin => H2O + L-Methionine + Oxidized thioredoxin in the cytosol. L methionine R oxide reductase  trdrd, encoded by k141_85_108. MetaNetX MNXR101485.
- H2O + 1-(5-Phosphoribosyl)-AMP => 1-(5-Phosphoribosyl)-5-[(5-phosphoribosylamino)methylideneamino]imidazole-4-carboxamide in the cytosol. Phosphoribosyl AMP cyclohydrolase (EC 3.5.4.19), encoded by k141_92_6. Rhea 20049, 20050; KEGG R04037; MetaNetX MNXR103154.
- H2O + S-Ribosyl-L-homocysteine => L-Homocysteine + D-Ribose in the cytosol. 5 deoxyribos 5 ylhomocysteinase (EC 4.4.1.21), no gene assigned. MetaNetX MNXR104027.
- Methanethiol + O-Succinyl-L-homoserine => H+ + L-Methionine + Succinate in the cytosol. O succinylhomoserine lyase  methanethiol (EC 4.2.99.9), encoded by k141_85_85. MetaNetX MNXR104383.
- L-Cysteine + H2O => Hydrogen sulfide + Ammonium + Pyruvate in the cytosol. Tryptophanase  L cysteine (EC 4.4.1.1, 4.4.1.28, 4.4.1.8), encoded by k141_93_20. Rhea 24931, 24932; KEGG R00782; MetaNetX MNXR96994.
- 2-keto-4-methylthiobutyrate + L-Aspartate => L-Methionine + Oxaloacetate in the cytosol. 2 keto 4 methylthiobutyrate transamination, encoded by k141_74_26. MetaNetX MNXR105129.